Model Exported from COBRA Toolbox (emilpaulitz/PCM): SLIME pseudo reaction (part 2 of 2)
Organism: an organism or community that the file does not name
210 reactions.

reaction | equation | compartment | EC | gene rule | PMID
SLIMEr_1286: SLIME reaction | [GL0301] TG(16:1(7Z)/16:1(7Z)/16:1(7Z)) [plastoglobuli] => 3 FA 16:1(7Z) chain [chloroplast] + TG backbone [chloroplast] | several | - | - | -
SLIMEr_1287: SLIME reaction | [GL0301] TG(16:0/16:0/16:3(7Z,10Z,13Z)) [plastoglobuli] => 2 FA 16:0 chain [chloroplast] + FA 16:3(7Z,10Z,13Z) chain [chloroplast] + TG backbone [chloroplast] | several | - | - | -
SLIMEr_1288: SLIME reaction | [GL0301] TG(16:2(7Z,10Z)/16:2(7Z,10Z)/16:0) [plastoglobuli] => FA 16:0 chain [chloroplast] + 2 FA 16:2(7Z,10Z) chain [chloroplast] + TG backbone [chloroplast] | several | - | - | -
SLIMEr_1289: SLIME reaction | [GL0301] TG(16:1(7Z)_16:1(7Z)_16:2(7Z,10Z)) [plastoglobuli] => 2 FA 16:1(7Z) chain [chloroplast] + FA 16:2(7Z,10Z) chain [chloroplast] + TG backbone [chloroplast] | several | - | - | -
SLIMEr_1290: SLIME reaction | [GL0301] TG(16:1(7Z)/16:0/16:3(7Z,10Z,13Z)) [plastoglobuli] => FA 16:0 chain [chloroplast] + FA 16:1(7Z) chain [chloroplast] + FA 16:3(7Z,10Z,13Z) chain [chloroplast] + TG backbone [chloroplast] | several | - | - | -
SLIMEr_1291: SLIME reaction | [GL0301] TG(16:2(7Z,10Z)/16:3(7Z,10Z,13Z)/16:0) [plastoglobuli] => FA 16:0 chain [chloroplast] + FA 16:2(7Z,10Z) chain [chloroplast] + FA 16:3(7Z,10Z,13Z) chain [chloroplast] + TG backbone [chloroplast] | several | - | - | -
SLIMEr_1292: SLIME reaction | [GL0301] TG(16:1(7Z)_16:2(7Z,10Z)_16:2(7Z,10Z)) [plastoglobuli] => FA 16:1(7Z) chain [chloroplast] + 2 FA 16:2(7Z,10Z) chain [chloroplast] + TG backbone [chloroplast] | several | - | - | -
SLIMEr_1293: SLIME reaction | [GL0301] TG(16:1(7Z)/16:1(7Z)/16:3(7Z,10Z,13Z)) [plastoglobuli] => 2 FA 16:1(7Z) chain [chloroplast] + FA 16:3(7Z,10Z,13Z) chain [chloroplast] + TG backbone [chloroplast] | several | - | - | -
SLIMEr_1294: SLIME reaction | [GL0301] TG(16:1(7Z)_16:2(7Z,10Z)_16:3(7Z,10Z,13Z)) [plastoglobuli] => FA 16:1(7Z) chain [chloroplast] + FA 16:2(7Z,10Z) chain [chloroplast] + FA 16:3(7Z,10Z,13Z) chain [chloroplast] + TG backbone [chloroplast] | several | - | - | -
SLIMEr_1295: SLIME reaction | [GL0301] TG(16:2(7Z,10Z)/16:2(7Z,10Z)/16:2(7Z,10Z)) [plastoglobuli] => 3 FA 16:2(7Z,10Z) chain [chloroplast] + TG backbone [chloroplast] | several | - | - | -
SLIMEr_1296: SLIME reaction | [GL0301] TG(16:2(7Z,10Z)_16:2(7Z,10Z)_16:3(7Z,10Z,13Z)) [plastoglobuli] => 2 FA 16:2(7Z,10Z) chain [chloroplast] + FA 16:3(7Z,10Z,13Z) chain [chloroplast] + TG backbone [chloroplast] | several | - | - | -
SLIMEr_1297: SLIME reaction | [GL0301] TG(16:2(7Z,10Z)/16:3(7Z,10Z,13Z)/16:3(7Z,10Z,13Z)) [plastoglobuli] => FA 16:2(7Z,10Z) chain [chloroplast] + 2 FA 16:3(7Z,10Z,13Z) chain [chloroplast] + TG backbone [chloroplast] | several | - | - | -
SLIMEr_1299: SLIME reaction | [GL0301] TG(16:0/16:0/18:0) [plastoglobuli] => 2 FA 16:0 chain [chloroplast] + FA 18:0 chain [chloroplast] + TG backbone [chloroplast] | several | - | - | -
SLIMEr_1301: SLIME reaction | [GL0301] TG(16:0_16:0_18:1(9Z)) [plastoglobuli] => 2 FA 16:0 chain [chloroplast] + FA 18:1(9Z) chain [chloroplast] + TG backbone [chloroplast] | several | - | - | -
SLIMEr_1302: SLIME reaction | [GL0301] TG(16:1(7Z)/16:0/18:0) [plastoglobuli] => FA 16:0 chain [chloroplast] + FA 16:1(7Z) chain [chloroplast] + FA 18:0 chain [chloroplast] + TG backbone [chloroplast] | several | - | - | -
SLIMEr_1304: SLIME reaction | [GL0301] TG(16:0_16:1(7Z)_18:1(9Z)) [plastoglobuli] => FA 16:0 chain [chloroplast] + FA 16:1(7Z) chain [chloroplast] + FA 18:1(9Z) chain [chloroplast] + TG backbone [chloroplast] | several | - | - | -
SLIMEr_1305: SLIME reaction | [GL0301] TG(16:1(7Z)/16:1(7Z)/18:0) [plastoglobuli] => 2 FA 16:1(7Z) chain [chloroplast] + FA 18:0 chain [chloroplast] + TG backbone [chloroplast] | several | - | - | -
SLIMEr_1306: SLIME reaction | [GL0301] TG(16:0/16:0/18:2(9Z,12Z)) [plastoglobuli] => 2 FA 16:0 chain [chloroplast] + FA 18:2(9Z,12Z) chain [chloroplast] + TG backbone [chloroplast] | several | - | - | -
SLIMEr_1308: SLIME reaction | [GL0301] TG(16:0_16:0_18:3(9Z,12Z,15Z)) [plastoglobuli] => 2 FA 16:0 chain [chloroplast] + FA 18:3(9Z,12Z,15Z) chain [chloroplast] + TG backbone [chloroplast] | several | - | - | -
SLIMEr_1309: SLIME reaction | [GL0301] TG(16:0_16:2(7Z,10Z)_18:1(9Z)) [plastoglobuli] => FA 16:0 chain [chloroplast] + FA 16:2(7Z,10Z) chain [chloroplast] + FA 18:1(9Z) chain [chloroplast] + TG backbone [chloroplast] | several | - | - | -
SLIMEr_1310: SLIME reaction | [GL0301] TG(16:0_16:1(7Z)_18:2(9Z,12Z)) [plastoglobuli] => FA 16:0 chain [chloroplast] + FA 16:1(7Z) chain [chloroplast] + FA 18:2(9Z,12Z) chain [chloroplast] + TG backbone [chloroplast] | several | - | - | -
SLIMEr_1311: SLIME reaction | [GL0301] TG(16:1(7Z)_16:1(7Z)_18:1(9Z)) [plastoglobuli] => 2 FA 16:1(7Z) chain [chloroplast] + FA 18:1(9Z) chain [chloroplast] + TG backbone [chloroplast] | several | - | - | -
SLIMEr_1312: SLIME reaction | [GL0301] TG(16:1(7Z)/16:2(7Z,10Z)/18:0) [plastoglobuli] => FA 16:1(7Z) chain [chloroplast] + FA 16:2(7Z,10Z) chain [chloroplast] + FA 18:0 chain [chloroplast] + TG backbone [chloroplast] | several | - | - | -
SLIMEr_1313: SLIME reaction | [GL0301] TG(18:2(9Z,12Z)/16:2(7Z,10Z)/16:0) [plastoglobuli] => FA 16:0 chain [chloroplast] + FA 16:2(7Z,10Z) chain [chloroplast] + FA 18:2(9Z,12Z) chain [chloroplast] + TG backbone [chloroplast] | several | - | - | -
SLIMEr_1314: SLIME reaction | [GL0301] TG(16:0_16:1(7Z)_18:3(9Z,12Z,15Z)) [plastoglobuli] => FA 16:0 chain [chloroplast] + FA 16:1(7Z) chain [chloroplast] + FA 18:3(9Z,12Z,15Z) chain [chloroplast] + TG backbone [chloroplast] | several | - | - | -
SLIMEr_1315: SLIME reaction | [GL0301] TG(16:1(7Z)_16:2(7Z,10Z)_18:1(9Z)) [plastoglobuli] => FA 16:1(7Z) chain [chloroplast] + FA 16:2(7Z,10Z) chain [chloroplast] + FA 18:1(9Z) chain [chloroplast] + TG backbone [chloroplast] | several | - | - | -
SLIMEr_1316: SLIME reaction | [GL0301] TG(16:1(7Z)_16:1(7Z)_18:2(9Z,12Z)) [plastoglobuli] => 2 FA 16:1(7Z) chain [chloroplast] + FA 18:2(9Z,12Z) chain [chloroplast] + TG backbone [chloroplast] | several | - | - | -
SLIMEr_1317: SLIME reaction | [GL0301] TG(18:1(9Z)/16:0/16:3(7Z,10Z,13Z)) [plastoglobuli] => FA 16:0 chain [chloroplast] + FA 16:3(7Z,10Z,13Z) chain [chloroplast] + FA 18:1(9Z) chain [chloroplast] + TG backbone [chloroplast] | several | - | - | -
SLIMEr_1318: SLIME reaction | [GL0301] TG(16:2(7Z,10Z)/16:2(7Z,10Z)/18:0) [plastoglobuli] => 2 FA 16:2(7Z,10Z) chain [chloroplast] + FA 18:0 chain [chloroplast] + TG backbone [chloroplast] | several | - | - | -
SLIMEr_1319: SLIME reaction | [GL0301] TG(18:2(9Z,12Z)/16:3(7Z,10Z,13Z)/16:0) [plastoglobuli] => FA 16:0 chain [chloroplast] + FA 16:3(7Z,10Z,13Z) chain [chloroplast] + FA 18:2(9Z,12Z) chain [chloroplast] + TG backbone [chloroplast] | several | - | - | -
SLIMEr_1320: SLIME reaction | [GL0301] TG(16:0_16:2(7Z,10Z)_18:3(9Z,12Z,15Z)) [plastoglobuli] => FA 16:0 chain [chloroplast] + FA 16:2(7Z,10Z) chain [chloroplast] + FA 18:3(9Z,12Z,15Z) chain [chloroplast] + TG backbone [chloroplast] | several | - | - | -
SLIMEr_1321: SLIME reaction | [GL0301] TG(16:1(7Z)_16:2(7Z,10Z)_18:2(9Z,12Z)) [plastoglobuli] => FA 16:1(7Z) chain [chloroplast] + FA 16:2(7Z,10Z) chain [chloroplast] + FA 18:2(9Z,12Z) chain [chloroplast] + TG backbone [chloroplast] | several | - | - | -
SLIMEr_1322: SLIME reaction | [GL0301] TG(16:2(7Z,10Z)_16:2(7Z,10Z)_18:1(9Z)) [plastoglobuli] => 2 FA 16:2(7Z,10Z) chain [chloroplast] + FA 18:1(9Z) chain [chloroplast] + TG backbone [chloroplast] | several | - | - | -
SLIMEr_1323: SLIME reaction | [GL0301] TG(18:1(9Z)/16:1(7Z)/16:3(7Z,10Z,13Z)) [plastoglobuli] => FA 16:1(7Z) chain [chloroplast] + FA 16:3(7Z,10Z,13Z) chain [chloroplast] + FA 18:1(9Z) chain [chloroplast] + TG backbone [chloroplast] | several | - | - | -
SLIMEr_1324: SLIME reaction | [GL0301] TG(16:2(7Z,10Z)/16:3(7Z,10Z,13Z)/18:0) [plastoglobuli] => FA 16:2(7Z,10Z) chain [chloroplast] + FA 16:3(7Z,10Z,13Z) chain [chloroplast] + FA 18:0 chain [chloroplast] + TG backbone [chloroplast] | several | - | - | -
SLIMEr_1325: SLIME reaction | [GL0301] TG(16:1(7Z)/16:1(7Z)/18:3(9Z,12Z,15Z)) [plastoglobuli] => 2 FA 16:1(7Z) chain [chloroplast] + FA 18:3(9Z,12Z,15Z) chain [chloroplast] + TG backbone [chloroplast] | several | - | - | -
SLIMEr_1326: SLIME reaction | [GL0301] TG(16:0_16:3(7Z,10Z,13Z)_18:3(9Z,12Z,15Z)) [plastoglobuli] => FA 16:0 chain [chloroplast] + FA 16:3(7Z,10Z,13Z) chain [chloroplast] + FA 18:3(9Z,12Z,15Z) chain [chloroplast] + TG backbone [chloroplast] | several | - | - | -
SLIMEr_1327: SLIME reaction | [GL0301] TG(16:1(7Z)_16:3(7Z,10Z,13Z)_18:2(9Z,12Z)) [plastoglobuli] => FA 16:1(7Z) chain [chloroplast] + FA 16:3(7Z,10Z,13Z) chain [chloroplast] + FA 18:2(9Z,12Z) chain [chloroplast] + TG backbone [chloroplast] | several | - | - | -
SLIMEr_1328: SLIME reaction | [GL0301] TG(16:1(7Z)_16:2(7Z,10Z)_18:3(9Z,12Z,15Z)) [plastoglobuli] => FA 16:1(7Z) chain [chloroplast] + FA 16:2(7Z,10Z) chain [chloroplast] + FA 18:3(9Z,12Z,15Z) chain [chloroplast] + TG backbone [chloroplast] | several | - | - | -
SLIMEr_1329: SLIME reaction | [GL0301] TG(16:2(7Z,10Z)_16:2(7Z,10Z)_18:2(9Z,12Z)) [plastoglobuli] => 2 FA 16:2(7Z,10Z) chain [chloroplast] + FA 18:2(9Z,12Z) chain [chloroplast] + TG backbone [chloroplast] | several | - | - | -
SLIMEr_1330: SLIME reaction | [GL0301] TG(16:2(7Z,10Z)_16:3(7Z,10Z,13Z)_18:1(9Z)) [plastoglobuli] => FA 16:2(7Z,10Z) chain [chloroplast] + FA 16:3(7Z,10Z,13Z) chain [chloroplast] + FA 18:1(9Z) chain [chloroplast] + TG backbone [chloroplast] | several | - | - | -
SLIMEr_1331: SLIME reaction | [GL0301] TG(18:3(9Z,12Z,15Z)/16:3(7Z,10Z,13Z)/16:1(7Z)) [plastoglobuli] => FA 16:1(7Z) chain [chloroplast] + FA 16:3(7Z,10Z,13Z) chain [chloroplast] + FA 18:3(9Z,12Z,15Z) chain [chloroplast] + TG backbone [chloroplast] | several | - | - | -
SLIMEr_1332: SLIME reaction | [GL0301] TG(16:2(7Z,10Z)_16:3(7Z,10Z,13Z)_18:2(9Z,12Z)) [plastoglobuli] => FA 16:2(7Z,10Z) chain [chloroplast] + FA 16:3(7Z,10Z,13Z) chain [chloroplast] + FA 18:2(9Z,12Z) chain [chloroplast] + TG backbone [chloroplast] | several | - | - | -
SLIMEr_1333: SLIME reaction | [GL0301] TG(16:2(7Z,10Z)_16:2(7Z,10Z)_18:3(9Z,12Z,15Z)) [plastoglobuli] => 2 FA 16:2(7Z,10Z) chain [chloroplast] + FA 18:3(9Z,12Z,15Z) chain [chloroplast] + TG backbone [chloroplast] | several | - | - | -
SLIMEr_1334: SLIME reaction | [GL0301] TG(16:2(7Z,10Z)_16:3(7Z,10Z,13Z)_18:3(9Z,12Z,15Z)) [plastoglobuli] => FA 16:2(7Z,10Z) chain [chloroplast] + FA 16:3(7Z,10Z,13Z) chain [chloroplast] + FA 18:3(9Z,12Z,15Z) chain [chloroplast] + TG backbone [chloroplast] | several | - | - | -
SLIMEr_1335: SLIME reaction | [GL0301] TG(18:2(9Z,12Z)/16:3(7Z,10Z,13Z)/16:3(7Z,10Z,13Z)) [plastoglobuli] => 2 FA 16:3(7Z,10Z,13Z) chain [chloroplast] + FA 18:2(9Z,12Z) chain [chloroplast] + TG backbone [chloroplast] | several | - | - | -
SLIMEr_1336: SLIME reaction | [GL0301] TG(18:3(9Z,12Z,15Z)/16:3(7Z,10Z,13Z)/16:3(7Z,10Z,13Z)) [plastoglobuli] => 2 FA 16:3(7Z,10Z,13Z) chain [chloroplast] + FA 18:3(9Z,12Z,15Z) chain [chloroplast] + TG backbone [chloroplast] | several | - | - | -
SLIMEr_1339: SLIME reaction | [GL0301] TG(18:1(9Z)/16:0/18:0) [plastoglobuli] => FA 16:0 chain [chloroplast] + FA 18:0 chain [chloroplast] + FA 18:1(9Z) chain [chloroplast] + TG backbone [chloroplast] | several | - | - | -
SLIMEr_1343: SLIME reaction | [GL0301] TG(18:1(9Z)/16:1(7Z)/18:0) [plastoglobuli] => FA 16:1(7Z) chain [chloroplast] + FA 18:0 chain [chloroplast] + FA 18:1(9Z) chain [chloroplast] + TG backbone [chloroplast] | several | - | - | -
SLIMEr_1345: SLIME reaction | [GL0301] TG(18:1(9Z)/16:0/18:1(9Z)) [plastoglobuli] => FA 16:0 chain [chloroplast] + 2 FA 18:1(9Z) chain [chloroplast] + TG backbone [chloroplast] | several | - | - | -
SLIMEr_1348: SLIME reaction | [GL0301] TG(16:0_18:1(9Z)_18:2(9Z,12Z)) [plastoglobuli] => FA 16:0 chain [chloroplast] + FA 18:1(9Z) chain [chloroplast] + FA 18:2(9Z,12Z) chain [chloroplast] + TG backbone [chloroplast] | several | - | - | -
SLIMEr_1350: SLIME reaction | [GL0301] TG(16:0/18:3(9Z,12Z,15Z)/18:0) [plastoglobuli] => FA 16:0 chain [chloroplast] + FA 18:0 chain [chloroplast] + FA 18:3(9Z,12Z,15Z) chain [chloroplast] + TG backbone [chloroplast] | several | - | - | -
SLIMEr_1351: SLIME reaction | [GL0301] TG(18:1(9Z)/16:2(7Z,10Z)/18:0) [plastoglobuli] => FA 16:2(7Z,10Z) chain [chloroplast] + FA 18:0 chain [chloroplast] + FA 18:1(9Z) chain [chloroplast] + TG backbone [chloroplast] | several | - | - | -
SLIMEr_1352: SLIME reaction | [GL0301] TG(18:2(9Z,12Z)/16:1(7Z)/18:0) [plastoglobuli] => FA 16:1(7Z) chain [chloroplast] + FA 18:0 chain [chloroplast] + FA 18:2(9Z,12Z) chain [chloroplast] + TG backbone [chloroplast] | several | - | - | -
SLIMEr_1353: SLIME reaction | [GL0301] TG(18:1(9Z)/16:1(7Z)/18:1(9Z)) [plastoglobuli] => FA 16:1(7Z) chain [chloroplast] + 2 FA 18:1(9Z) chain [chloroplast] + TG backbone [chloroplast] | several | - | - | -
SLIMEr_1355: SLIME reaction | [GL0301] TG(18:2(9Z,12Z)/18:2(9Z,12Z)/16:0) [plastoglobuli] => FA 16:0 chain [chloroplast] + 2 FA 18:2(9Z,12Z) chain [chloroplast] + TG backbone [chloroplast] | several | - | - | -
SLIMEr_1357: SLIME reaction | [GL0301] TG(16:1(7Z)_18:1(9Z)_18:2(9Z,12Z)) [plastoglobuli] => FA 16:1(7Z) chain [chloroplast] + FA 18:1(9Z) chain [chloroplast] + FA 18:2(9Z,12Z) chain [chloroplast] + TG backbone [chloroplast] | several | - | - | -
SLIMEr_1358: SLIME reaction | [GL0301] TG(18:2(9Z,12Z)/16:2(7Z,10Z)/18:0) [plastoglobuli] => FA 16:2(7Z,10Z) chain [chloroplast] + FA 18:0 chain [chloroplast] + FA 18:2(9Z,12Z) chain [chloroplast] + TG backbone [chloroplast] | several | - | - | -
SLIMEr_1359: SLIME reaction | [GL0301] TG(16:0_18:1(9Z)_18:3(9Z,12Z,15Z)) [plastoglobuli] => FA 16:0 chain [chloroplast] + FA 18:1(9Z) chain [chloroplast] + FA 18:3(9Z,12Z,15Z) chain [chloroplast] + TG backbone [chloroplast] | several | - | - | -
SLIMEr_1360: SLIME reaction | [GL0301] TG(18:1(9Z)/16:2(7Z,10Z)/18:1(9Z)) [plastoglobuli] => FA 16:2(7Z,10Z) chain [chloroplast] + 2 FA 18:1(9Z) chain [chloroplast] + TG backbone [chloroplast] | several | - | - | -
SLIMEr_1362: SLIME reaction | [GL0301] TG(16:0_18:2(9Z,12Z)_18:3(9Z,12Z,15Z)) [plastoglobuli] => FA 16:0 chain [chloroplast] + FA 18:2(9Z,12Z) chain [chloroplast] + FA 18:3(9Z,12Z,15Z) chain [chloroplast] + TG backbone [chloroplast] | several | - | - | -
SLIMEr_1363: SLIME reaction | [GL0301] TG(16:1(7Z)_18:2(9Z,12Z)_18:2(9Z,12Z)) [plastoglobuli] => FA 16:1(7Z) chain [chloroplast] + 2 FA 18:2(9Z,12Z) chain [chloroplast] + TG backbone [chloroplast] | several | - | - | -
SLIMEr_1364: SLIME reaction | [GL0301] TG(16:2(7Z,10Z)_18:1(9Z)_18:2(9Z,12Z)) [plastoglobuli] => FA 16:2(7Z,10Z) chain [chloroplast] + FA 18:1(9Z) chain [chloroplast] + FA 18:2(9Z,12Z) chain [chloroplast] + TG backbone [chloroplast] | several | - | - | -
SLIMEr_1365: SLIME reaction | [GL0301] TG(18:2(9Z,12Z)/16:3(7Z,10Z,13Z)/18:0) [plastoglobuli] => FA 16:3(7Z,10Z,13Z) chain [chloroplast] + FA 18:0 chain [chloroplast] + FA 18:2(9Z,12Z) chain [chloroplast] + TG backbone [chloroplast] | several | - | - | -
SLIMEr_1366: SLIME reaction | [GL0301] TG(18:3(9Z,12Z,15Z)/16:2(7Z,10Z)/18:0) [plastoglobuli] => FA 16:2(7Z,10Z) chain [chloroplast] + FA 18:0 chain [chloroplast] + FA 18:3(9Z,12Z,15Z) chain [chloroplast] + TG backbone [chloroplast] | several | - | - | -
SLIMEr_1367: SLIME reaction | [GL0301] TG(18:1(9Z)/16:1(7Z)/18:3(9Z,12Z,15Z)) [plastoglobuli] => FA 16:1(7Z) chain [chloroplast] + FA 18:1(9Z) chain [chloroplast] + FA 18:3(9Z,12Z,15Z) chain [chloroplast] + TG backbone [chloroplast] | several | - | - | -
SLIMEr_1369: SLIME reaction | [GL0301] TG(16:0_18:3(9Z,12Z,15Z)_18:3(9Z,12Z,15Z)) [plastoglobuli] => FA 16:0 chain [chloroplast] + 2 FA 18:3(9Z,12Z,15Z) chain [chloroplast] + TG backbone [chloroplast] | several | - | - | -
SLIMEr_1370: SLIME reaction | [GL0301] TG(16:1(7Z)_18:2(9Z,12Z)_18:3(9Z,12Z,15Z)) [plastoglobuli] => FA 16:1(7Z) chain [chloroplast] + FA 18:2(9Z,12Z) chain [chloroplast] + FA 18:3(9Z,12Z,15Z) chain [chloroplast] + TG backbone [chloroplast] | several | - | - | -
SLIMEr_1371: SLIME reaction | [GL0301] TG(16:2(7Z,10Z)_18:2(9Z,12Z)_18:2(9Z,12Z)) [plastoglobuli] => FA 16:2(7Z,10Z) chain [chloroplast] + 2 FA 18:2(9Z,12Z) chain [chloroplast] + TG backbone [chloroplast] | several | - | - | -
SLIMEr_1372: SLIME reaction | [GL0301] TG(16:3(7Z,10Z,13Z)_18:1(9Z)_18:2(9Z,12Z)) [plastoglobuli] => FA 16:3(7Z,10Z,13Z) chain [chloroplast] + FA 18:1(9Z) chain [chloroplast] + FA 18:2(9Z,12Z) chain [chloroplast] + TG backbone [chloroplast] | several | - | - | -
SLIMEr_1373: SLIME reaction | [GL0301] TG(18:3(9Z,12Z,15Z)/16:3(7Z,10Z,13Z)/18:0) [plastoglobuli] => FA 16:3(7Z,10Z,13Z) chain [chloroplast] + FA 18:0 chain [chloroplast] + FA 18:3(9Z,12Z,15Z) chain [chloroplast] + TG backbone [chloroplast] | several | - | - | -
SLIMEr_1374: SLIME reaction | [GL0301] TG(16:2(7Z,10Z)_18:1(9Z)_18:3(9Z,12Z,15Z)) [plastoglobuli] => FA 16:2(7Z,10Z) chain [chloroplast] + FA 18:1(9Z) chain [chloroplast] + FA 18:3(9Z,12Z,15Z) chain [chloroplast] + TG backbone [chloroplast] | several | - | - | -
SLIMEr_1375: SLIME reaction | [GL0301] TG(18:3(9Z,12Z,15Z)/18:3(9Z,12Z,15Z)/16:1(7Z)) [plastoglobuli] => FA 16:1(7Z) chain [chloroplast] + 2 FA 18:3(9Z,12Z,15Z) chain [chloroplast] + TG backbone [chloroplast] | several | - | - | -
SLIMEr_1376: SLIME reaction | [GL0301] TG(16:2(7Z,10Z)_18:2(9Z,12Z)_18:3(9Z,12Z,15Z)) [plastoglobuli] => FA 16:2(7Z,10Z) chain [chloroplast] + FA 18:2(9Z,12Z) chain [chloroplast] + FA 18:3(9Z,12Z,15Z) chain [chloroplast] + TG backbone [chloroplast] | several | - | - | -
SLIMEr_1377: SLIME reaction | [GL0301] TG(16:3(7Z,10Z,13Z)_18:2(9Z,12Z)_18:2(9Z,12Z)) [plastoglobuli] => FA 16:3(7Z,10Z,13Z) chain [chloroplast] + 2 FA 18:2(9Z,12Z) chain [chloroplast] + TG backbone [chloroplast] | several | - | - | -
SLIMEr_1378: SLIME reaction | [GL0301] TG(18:3(9Z,12Z,15Z)/16:3(7Z,10Z,13Z)/18:1(9Z)) [plastoglobuli] => FA 16:3(7Z,10Z,13Z) chain [chloroplast] + FA 18:1(9Z) chain [chloroplast] + FA 18:3(9Z,12Z,15Z) chain [chloroplast] + TG backbone [chloroplast] | several | - | - | -
SLIMEr_1379: SLIME reaction | [GL0301] TG(16:2(7Z,10Z)_18:3(9Z,12Z,15Z)_18:3(9Z,12Z,15Z)) [plastoglobuli] => FA 16:2(7Z,10Z) chain [chloroplast] + 2 FA 18:3(9Z,12Z,15Z) chain [chloroplast] + TG backbone [chloroplast] | several | - | - | -
SLIMEr_1380: SLIME reaction | [GL0301] TG(16:3(7Z,10Z,13Z)_18:2(9Z,12Z)_18:3(9Z,12Z,15Z)) [plastoglobuli] => FA 16:3(7Z,10Z,13Z) chain [chloroplast] + FA 18:2(9Z,12Z) chain [chloroplast] + FA 18:3(9Z,12Z,15Z) chain [chloroplast] + TG backbone [chloroplast] | several | - | - | -
SLIMEr_1381: SLIME reaction | [GL0301] TG(16:3(7Z,10Z,13Z)_18:3(9Z,12Z,15Z)_18:3(9Z,12Z,15Z)) [plastoglobuli] => FA 16:3(7Z,10Z,13Z) chain [chloroplast] + 2 FA 18:3(9Z,12Z,15Z) chain [chloroplast] + TG backbone [chloroplast] | several | - | - | -
SLIMEr_1394: SLIME reaction | [GL0301] TG(18:1(9Z)/18:2(9Z,12Z)/18:0) [plastoglobuli] => FA 18:0 chain [chloroplast] + FA 18:1(9Z) chain [chloroplast] + FA 18:2(9Z,12Z) chain [chloroplast] + TG backbone [chloroplast] | several | - | - | -
SLIMEr_1402: SLIME reaction | [GL0301] TG(18:2(9Z,12Z)/18:2(9Z,12Z)/18:0) [plastoglobuli] => FA 18:0 chain [chloroplast] + 2 FA 18:2(9Z,12Z) chain [chloroplast] + TG backbone [chloroplast] | several | - | - | -
SLIMEr_1404: SLIME reaction | [GL0301] TG(18:1(9Z)/18:2(9Z,12Z)/18:1(9Z)) [plastoglobuli] => 2 FA 18:1(9Z) chain [chloroplast] + FA 18:2(9Z,12Z) chain [chloroplast] + TG backbone [chloroplast] | several | - | - | -
SLIMEr_1409: SLIME reaction | [GL0301] TG(18:2(9Z,12Z)/18:3(9Z,12Z,15Z)/18:0) [plastoglobuli] => FA 18:0 chain [chloroplast] + FA 18:2(9Z,12Z) chain [chloroplast] + FA 18:3(9Z,12Z,15Z) chain [chloroplast] + TG backbone [chloroplast] | several | - | - | -
SLIMEr_1411: SLIME reaction | [GL0301] TG(18:1(9Z)_18:2(9Z,12Z)_18:2(9Z,12Z)) [plastoglobuli] => FA 18:1(9Z) chain [chloroplast] + 2 FA 18:2(9Z,12Z) chain [chloroplast] + TG backbone [chloroplast] | several | - | - | -
SLIMEr_1415: SLIME reaction | [GL0301] TG(18:3(9Z,12Z,15Z)/18:3(9Z,12Z,15Z)/18:0) [plastoglobuli] => FA 18:0 chain [chloroplast] + 2 FA 18:3(9Z,12Z,15Z) chain [chloroplast] + TG backbone [chloroplast] | several | - | - | -
SLIMEr_1417: SLIME reaction | [GL0301] TG(18:1(9Z)_18:2(9Z,12Z)_18:3(9Z,12Z,15Z)) [plastoglobuli] => FA 18:1(9Z) chain [chloroplast] + FA 18:2(9Z,12Z) chain [chloroplast] + FA 18:3(9Z,12Z,15Z) chain [chloroplast] + TG backbone [chloroplast] | several | - | - | -
SLIMEr_1419: SLIME reaction | [GL0301] TG(18:2(9Z,12Z)/18:2(9Z,12Z)/18:2(9Z,12Z)) [plastoglobuli] => 3 FA 18:2(9Z,12Z) chain [chloroplast] + TG backbone [chloroplast] | several | - | - | -
SLIMEr_1421: SLIME reaction | [GL0301] TG(18:3(9Z,12Z,15Z)/18:3(9Z,12Z,15Z)/18:1(9Z)) [plastoglobuli] => FA 18:1(9Z) chain [chloroplast] + 2 FA 18:3(9Z,12Z,15Z) chain [chloroplast] + TG backbone [chloroplast] | several | - | - | -
SLIMEr_1423: SLIME reaction | [GL0301] TG(18:2(9Z,12Z)_18:2(9Z,12Z)_18:3(9Z,12Z,15Z)) [plastoglobuli] => 2 FA 18:2(9Z,12Z) chain [chloroplast] + FA 18:3(9Z,12Z,15Z) chain [chloroplast] + TG backbone [chloroplast] | several | - | - | -
SLIMEr_1425: SLIME reaction | [GL0301] TG(18:2(9Z,12Z)_18:3(9Z,12Z,15Z)_18:3(9Z,12Z,15Z)) [plastoglobuli] => FA 18:2(9Z,12Z) chain [chloroplast] + 2 FA 18:3(9Z,12Z,15Z) chain [chloroplast] + TG backbone [chloroplast] | several | - | - | -
SLIMEr_1427: SLIME reaction | [GL0301] TG(18:3(9Z,12Z,15Z)/18:3(9Z,12Z,15Z)/18:3(9Z,12Z,15Z)) [plastoglobuli] => 3 FA 18:3(9Z,12Z,15Z) chain [chloroplast] + TG backbone [chloroplast] | several | - | - | -
SLIMEr_1628: SLIME reaction | [FA0101] FA 16:1(7Z) [chloroplastMembrane] => FA 16:1(7Z) chain [chloroplast] + fatty acid backbone [chloroplast] | several | - | - | -
SLIMEr_1629: SLIME reaction | [FA0101] FA 16:2(7Z,10Z) [chloroplastMembrane] => FA 16:2(7Z,10Z) chain [chloroplast] + fatty acid backbone [chloroplast] | several | - | - | -
SLIMEr_1630: SLIME reaction | [FA0101] FA 16:3(7Z,10Z,13Z) [chloroplastMembrane] => FA 16:3(7Z,10Z,13Z) chain [chloroplast] + fatty acid backbone [chloroplast] | several | - | - | -
SLIMEr_1631: SLIME reaction | [FA0101] FA 18:2(9Z,12Z) [chloroplastMembrane] => FA 18:2(9Z,12Z) chain [chloroplast] + fatty acid backbone [chloroplast] | several | - | - | -
SLIMEr_1632: SLIME reaction | [FA0101] FA 18:3(9Z,12Z,15Z) [chloroplastMembrane] => FA 18:3(9Z,12Z,15Z) chain [chloroplast] + fatty acid backbone [chloroplast] | several | - | - | -
SLIMEr_269: SLIME reaction | [PR010401] Chlorophyll_a => Chlorophyll backbone + Chlorophyll-a chain + Phytyl chain | chloroplast | - | - | -
SLIMEr_270: SLIME reaction | [PR010401] Chlorophyll_b => Chlorophyll backbone + Chlorophyll-b chain + Phytyl chain | chloroplast | - | - | -